O_786 (SysBioChalmers/EnzymeConstrained_humanModels): Beta oxidation of even-chain fatty acids (mitochondrial)
Organism: Homo sapiens
59 reactions and 12 genes.

1. Medium-Chain Acyl Coenzyme A Dehydrogenase, EC 1.3.8.7, 1.3.8.8, 1.3.8.9, 1.3.99.-
   docosanoyl-CoA + FAD => (2E)-docosenoyl-CoA + FADH2  (mitochondria)
   Genes: ACADVL or ACADM or ACAD9

2. Enoyl Coenzyme A Hydratase, EC 4.2.1.17
   (2E)-docosenoyl-CoA + H2O => 3-hydroxydocosanoyl-CoA  (mitochondria)
   Genes: HADHA and EHHADH and ECHS1

3. 3-Hydroxyacyl Coenzyme A Dehydrogenase, EC 1.1.1.35, 1.1.1.211
   3-hydroxydocosanoyl-CoA + NAD+ => 3-oxodocosanoyl-CoA + H+ + NADH  (mitochondria)
   Genes: HSD17B10 and HADHA and HADH

4. Acetyl Coenzyme A C-Acyltransferase, EC 2.3.1.16, 1.1.1.211
   3-oxodocosanoyl-CoA + CoA => acetyl-CoA + eicosanoyl-CoA  (mitochondria)
   Genes: HADHA and HADHB and ACAA2

5. Medium-Chain Acyl Coenzyme A Dehydrogenase, EC 1.3.8.7, 1.3.8.8, 1.3.8.9, 1.3.99.-
   eicosanoyl-CoA + FAD => (2E)-eicosenoyl-CoA + FADH2  (mitochondria)
   Genes: ACADVL or ACADM or ACAD9

6. Enoyl Coenzyme A Hydratase, EC 4.2.1.17
   (2E)-eicosenoyl-CoA + H2O => 3-hydroxyeicosanoyl-CoA  (mitochondria)
   Genes: HADHA and EHHADH and ECHS1

7. 3-Hydroxyacyl Coenzyme A Dehydrogenase, EC 1.1.1.35, 1.1.1.211
   3-hydroxyeicosanoyl-CoA + NAD+ => 3-oxoeicosanoyl-CoA + H+ + NADH  (mitochondria)
   Genes: HSD17B10 and HADHA and HADH

8. Acetyl Coenzyme A C-Acyltransferase, EC 2.3.1.16, 1.1.1.211
   3-oxoeicosanoyl-CoA + CoA => acetyl-CoA + stearoyl-CoA  (mitochondria)
   Genes: HADHA and HADHB and ACAA2

9. Medium-Chain Acyl Coenzyme A Dehydrogenase, EC 1.3.8.7, 1.3.8.8, 1.3.8.9, 1.3.99.-
   FAD + stearoyl-CoA => (2E)-octadecenoyl-CoA + FADH2  (mitochondria)
   Genes: ACADVL or ACADM or ACAD9

10. Enoyl Coenzyme A Hydratase, EC 4.2.1.17
   (2E)-octadecenoyl-CoA + H2O => 3-hydroxyoctadecanoyl-CoA  (mitochondria)
   Genes: HADHA and EHHADH and ECHS1

11. 3-Hydroxyacyl Coenzyme A Dehydrogenase, EC 1.1.1.35, 1.1.1.211
   3-hydroxyoctadecanoyl-CoA + NAD+ => 3-oxooctadecanoyl-CoA + H+ + NADH  (mitochondria)
   Genes: HSD17B10 and HADHA and HADH

12. HMR_3118, EC 2.3.1.16, 1.1.1.211
   3-oxooctadecanoyl-CoA + CoA => acetyl-CoA + palmitoyl-CoA  (mitochondria)
   Genes: HADHA and HADHB and ACAA2

13. HMR_3121, EC 1.3.8.7, 1.3.8.8, 1.3.8.9, 1.3.99.-
   FAD + palmitoyl-CoA => (2E)-hexadecenoyl-CoA + FADH2  (mitochondria)
   Genes: ACADVL or ACADM or ACAD9
   Evidence: PMID 13295225, 1540149

14. HMR_3122, EC 4.2.1.17
   (2E)-hexadecenoyl-CoA + H2O => (S)-3-hydroxyhexadecanoyl-CoA  (mitochondria)
   Genes: HADHA and EHHADH and ECHS1
   Evidence: PMID 8012501, 8188243, 1550553

15. HMR_3123, EC 1.1.1.35, 1.1.1.211
   (S)-3-hydroxyhexadecanoyl-CoA + NAD+ => 3-oxopalmitoyl-CoA + H+ + NADH  (mitochondria)
   Genes: HSD17B10 and HADHA and HADH
   Evidence: PMID 10231530, 10329704, 1550553, 1651711, 7150615, 8188243, 8687463, 9553139

16. HMR_3125, EC 2.3.1.16, 1.1.1.211
   3-oxopalmitoyl-CoA + CoA => acetyl-CoA + myristoyl-CoA  (mitochondria)
   Genes: HADHA and HADHB and ACAA2
   Evidence: PMID 10706581, 1121274, 1679347, 3194209, 6378901, 8241273

17. Medium-Chain Acyl Coenzyme A Dehydrogenase, EC 1.3.8.7, 1.3.8.8, 1.3.8.9, 1.3.99.-
   FAD + myristoyl-CoA => (2E)-tetradecenoyl-CoA + FADH2  (mitochondria)
   Genes: ACADVL or ACADM or ACAD9
   Evidence: PMID 13295225, 1540149

18. HMR_3129, EC 4.2.1.17
   (2E)-tetradecenoyl-CoA + H2O => (S)-3-hydroxytetradecanoyl-CoA  (mitochondria)
   Genes: HADHA and EHHADH and ECHS1
   Evidence: PMID 8012501, 8188243, 1550553

19. HMR_3130, EC 1.1.1.35, 1.1.1.211
   (S)-3-hydroxytetradecanoyl-CoA + NAD+ => 3-oxotetradecanoyl-CoA + H+ + NADH  (mitochondria)
   Genes: HSD17B10 and HADHA and HADH
   Evidence: PMID 10231530, 10329704, 1550553, 1651711, 7150615, 8188243, 8687463, 9553139

20. HMR_3132, EC 2.3.1.16, 1.1.1.211
   3-oxotetradecanoyl-CoA + CoA => acetyl-CoA + lauroyl-CoA  (mitochondria)
   Genes: HADHA and HADHB and ACAA2
   Evidence: PMID 1121274, 1679347, 3194209, 6378901, 8241273, 1550553

21. HMR_3135, EC 1.3.8.7, 1.3.8.8, 1.3.8.9, 1.3.99.-
   FAD + lauroyl-CoA => (2E)-dodecenoyl-CoA + FADH2  (mitochondria)
   Genes: ACADVL or ACADM or ACAD9
   Evidence: PMID 13295225, 1540149

22. HMR_3136, EC 4.2.1.17
   (2E)-dodecenoyl-CoA + H2O => (S)-3-hydroxydodecanoyl-CoA  (mitochondria)
   Genes: HADHA and EHHADH and ECHS1
   Evidence: PMID 8012501, 8188243, 13295248

23. HMR_3137, EC 1.1.1.35, 1.1.1.211
   (S)-3-hydroxydodecanoyl-CoA + NAD+ => 3-oxododecanoyl-CoA + H+ + NADH  (mitochondria)
   Genes: HSD17B10 and HADHA and HADH
   Evidence: PMID 10231530, 10329704, 1550553, 1651711, 7150615, 8188243, 8687463, 9553139

24. HMR_3139, EC 2.3.1.16, 1.1.1.211
   3-oxododecanoyl-CoA + CoA => acetyl-CoA + decanoyl-CoA  (mitochondria)
   Genes: HADHA and HADHB and ACAA2
   Evidence: PMID 1121274, 1679347, 3194209, 6378901, 8241273, 1550553

25. HMR_3142, EC 1.3.8.7, 1.3.99.-
   decanoyl-CoA + FAD => (2E)-decenoyl-CoA + FADH2  (mitochondria)
   Genes: ACADM or ACAD9
   Evidence: PMID 13295225, 3597357

26. HMR_3143, EC 4.2.1.17
   (2E)-decenoyl-CoA + H2O => (S)-hydroxydecanoyl-CoA  (mitochondria)
   Genes: HADHA and EHHADH and ECHS1
   Evidence: PMID 8012501, 8188243, 13295248

27. HMR_3144, EC 1.1.1.35, 1.1.1.211
   (S)-hydroxydecanoyl-CoA + NAD+ => 3-oxodecanoyl-CoA + H+ + NADH  (mitochondria)
   Genes: HSD17B10 and HADHA and HADH
   Evidence: PMID 10231530, 10329704, 1550553, 1651711, 7150615, 8188243, 8687463, 9553139

28. HMR_3146, EC 2.3.1.16, 1.1.1.211
   3-oxodecanoyl-CoA + CoA => acetyl-CoA + octanoyl-CoA  (mitochondria)
   Genes: HADHA and HADHB and ACAA2
   Evidence: PMID 1121274, 1679347, 3194209, 6378901, 8241273, 1550553

29. Medium-Chain Acyl Coenzyme A Dehydrogenase, EC 1.3.8.7, 1.3.99.-
   FAD + octanoyl-CoA => (2E)-octenoyl-CoA + FADH2  (mitochondria)
   Genes: ACADM or ACAD9
   Evidence: PMID 13295225, 3597357

30. HMR_3150, EC 4.2.1.17
   (2E)-octenoyl-CoA + H2O => (S)-hydroxyoctanoyl-CoA  (mitochondria)
   Genes: HADHA and EHHADH and ECHS1
   Evidence: PMID 8012501, 8188243, 13295248

31. HMR_3151, EC 1.1.1.35, 1.1.1.211
   (S)-hydroxyoctanoyl-CoA + NAD+ => 3-oxooctanoyl-CoA + H+ + NADH  (mitochondria)
   Genes: HSD17B10 and HADHA and HADH
   Evidence: PMID 10231530, 10329704, 1550553, 1651711, 7150615, 8188243, 8687463, 9553139

32. HMR_3153, EC 2.3.1.16, 1.1.1.211
   3-oxooctanoyl-CoA + CoA => acetyl-CoA + hexanoyl-CoA  (mitochondria)
   Genes: HADHA and HADHB and ACAA2
   Evidence: PMID 1121274, 1679347, 3194209, 6378901, 8241273, 1550553

33. HMR_3156, EC 1.3.8.5
   FAD + hexanoyl-CoA => (2E)-hexenoyl-CoA + FADH2  (mitochondria)
   Genes: ACADSB
   Evidence: PMID 13295225, 3597357

34. HMR_3157, EC 4.2.1.17
   (2E)-hexenoyl-CoA + H2O => (S)-hydroxyhexanoyl-CoA  (mitochondria)
   Genes: HADHA and EHHADH and ECHS1
   Evidence: PMID 8012501, 8188243

35. HMR_3158, EC 1.1.1.35, 1.1.1.211
   (S)-hydroxyhexanoyl-CoA + NAD+ => 3-oxohexanoyl-CoA + H+ + NADH  (mitochondria)
   Genes: HSD17B10 and HADHA and HADH
   Evidence: PMID 10231530, 10329704, 1550553, 1651711, 7150615, 8188243, 8687463, 9553139

36. HMR_3160, EC 2.3.1.16, 1.1.1.211
   3-oxohexanoyl-CoA + CoA => acetyl-CoA + butyryl-CoA  (mitochondria)
   Genes: HADHA and HADHB and ACAA2
   Evidence: PMID 10806397, 1121274, 1679347, 1735445, 1979337, 2048733, 3194209, 6378901, 8241273, 1550553

37. Enoyl Coenzyme A Hydratase, EC 4.2.1.17, 1.1.1.35, 1.1.1.211, 1.3.8.7, 1.3.8.8, 1.3.8.9, 2.3.1.16
   (9E)-tetradecenoyl-CoA + 6 CoA + 5 FAD + 6 H2O + 6 NAD+ => 7 acetyl-CoA + 5 FADH2 + 6 H+ + 6 NADH  (mitochondria)
   Genes: ACAA1 or HSD17B10 or ACADVL or HADHA or ACADM or ECHS1 or HADHB or HADH or ACAA2 or ACAD9

38. Enoyl Coenzyme A Hydratase, EC 4.2.1.17, 1.1.1.35, 1.1.1.211, 1.3.8.7, 1.3.8.8, 1.3.8.9, 2.3.1.16
   (13Z)-octadecenoyl-CoA + 8 CoA + 7 FAD + 8 H2O + 8 NAD+ => 9 acetyl-CoA + 7 FADH2 + 8 H+ + 8 NADH  (mitochondria)
   Genes: ACAA1 or HSD17B10 or ACADVL or HADHA or ACADM or ECHS1 or HADHB or HADH or ACAA2 or ACAD9

39. Enoyl Coenzyme A Hydratase, EC 4.2.1.17, 1.1.1.35, 1.1.1.211, 1.3.8.7, 1.3.8.8, 1.3.8.9, 2.3.1.16
   (9E)-octadecenoyl-CoA + 8 CoA + 7 FAD + 8 H2O + 8 NAD+ => 9 acetyl-CoA + 7 FADH2 + 8 H+ + 8 NADH  (mitochondria)
   Genes: ACAA1 or HSD17B10 or ACADVL or HADHA or ACADM or ECHS1 or HADHB or HADH or ACAA2 or ACAD9

40. Enoyl Coenzyme A Hydratase, EC 4.2.1.17, 1.1.1.35, 1.1.1.211, 1.3.8.7, 1.3.8.8, 1.3.8.9, 2.3.1.16
   (7Z)-octadecenoyl-CoA + 8 CoA + 7 FAD + 8 H2O + 8 NAD+ => 9 acetyl-CoA + 7 FADH2 + 8 H+ + 8 NADH  (mitochondria)
   Genes: ACAA1 or HSD17B10 or ACADVL or HADHA or ACADM or ECHS1 or HADHB or HADH or ACAA2 or ACAD9

41. Enoyl Coenzyme A Hydratase, EC 4.2.1.17, 1.1.1.35, 1.1.1.211, 1.3.8.7, 1.3.8.8, 1.3.8.9, 2.3.1.16
   (6Z,9Z)-octadecadienoyl-CoA + 8 CoA + 6 FAD + 8 H2O + 8 NAD+ => 9 acetyl-CoA + 6 FADH2 + 8 H+ + 8 NADH  (mitochondria)
   Genes: ACAA1 or HSD17B10 or ACADVL or HADHA or ACADM or ECHS1 or HADHB or HADH or ACAA2 or ACAD9

42. Enoyl Coenzyme A Hydratase, EC 4.2.1.17, 1.1.1.35, 1.1.1.211, 1.3.8.7, 1.3.8.8, 1.3.8.9, 2.3.1.16
   9-eicosenoyl-CoA + 9 CoA + 8 FAD + 9 H2O + 9 NAD+ => 10 acetyl-CoA + 8 FADH2 + 9 H+ + 9 NADH  (mitochondria)
   Genes: ACAA1 or HSD17B10 or ACADVL or HADHA or ACADM or ECHS1 or HADHB or HADH or ACAA2 or ACAD9

43. Enoyl Coenzyme A Hydratase, EC 4.2.1.17, 1.1.1.35, 1.1.1.211, 1.3.8.7, 1.3.8.8, 1.3.8.9, 2.3.1.16
   (8Z,11Z)-eicosadienoyl-CoA + 9 CoA + 7 FAD + 9 H2O + 9 NAD+ => 10 acetyl-CoA + 7 FADH2 + 9 H+ + 9 NADH  (mitochondria)
   Genes: ACAA1 or HSD17B10 or ACADVL or HADHA or ACADM or ECHS1 or HADHB or HADH or ACAA2 or ACAD9

44. Enoyl Coenzyme A Hydratase, EC 4.2.1.17, 1.1.1.35, 1.1.1.211, 1.3.8.7, 1.3.8.8, 1.3.8.9, 2.3.1.16
   (5Z,8Z,11Z)-eicosatrienoyl-CoA + 9 CoA + 6 FAD + 9 H2O + 9 NAD+ => 10 acetyl-CoA + 6 FADH2 + 9 H+ + 9 NADH  (mitochondria)
   Genes: ACAA1 or HSD17B10 or ACADVL or HADHA or ACADM or ECHS1 or HADHB or HADH or ACAA2 or ACAD9

45. Enoyl Coenzyme A Hydratase, EC 4.2.1.17, 1.1.1.35, 1.1.1.211, 1.3.8.7, 1.3.8.8, 1.3.8.9, 2.3.1.16
   (11Z)-docosenoyl-CoA + 10 CoA + 9 FAD + 10 H2O + 10 NAD+ => 11 acetyl-CoA + 9 FADH2 + 10 H+ + 10 NADH  (mitochondria)
   Genes: ACAA1 or HSD17B10 or ACADVL or HADHA or ACADM or ECHS1 or HADHB or HADH or ACAA2 or ACAD9

46. Enoyl Coenzyme A Hydratase, EC 4.2.1.17, 1.1.1.35, 1.1.1.211, 1.3.8.7, 1.3.8.8, 1.3.8.9, 2.3.1.16
   (7Z,10Z,13Z,16Z)-docosatetraenoyl-CoA + 10 CoA + 6 FAD + 10 H2O + 10 NAD+ => 11 acetyl-CoA + 6 FADH2 + 10 H+ + 10 NADH  (mitochondria)
   Genes: ACAA1 or HSD17B10 or ACADVL or HADHA or ACADM or ECHS1 or HADHB or HADH or ACAA2 or ACAD9

47. Enoyl Coenzyme A Hydratase, EC 4.2.1.17, 1.1.1.35, 1.1.1.211, 1.3.8.7, 1.3.8.8, 1.3.8.9, 2.3.1.16
   (4Z,7Z,10Z,13Z,16Z)-docosapentaenoyl-CoA + 10 CoA + 5 FAD + 10 H2O + 10 NAD+ => 11 acetyl-CoA + 5 FADH2 + 10 H+ + 10 NADH  (mitochondria)
   Genes: ACAA1 or HSD17B10 or ACADVL or HADHA or ACADM or ECHS1 or HADHB or HADH or ACAA2 or ACAD9

48. Enoyl Coenzyme A Hydratase, EC 4.2.1.17, 1.1.1.35, 1.1.1.211, 1.3.8.7, 1.3.8.8, 1.3.8.9, 2.3.1.16
   (11Z,14Z)-eicosadienoyl-CoA + 9 CoA + 7 FAD + 9 H2O + 9 NAD+ => 10 acetyl-CoA + 7 FADH2 + 9 H+ + 9 NADH  (mitochondria)
   Genes: ACAA1 or HSD17B10 or ACADVL or HADHA or ACADM or ECHS1 or HADHB or HADH or ACAA2 or ACAD9

49. Enoyl Coenzyme A Hydratase, EC 4.2.1.17, 1.1.1.35, 1.1.1.211, 1.3.8.7, 1.3.8.8, 1.3.8.9, 2.3.1.16
   (13Z,16Z)-docosadienoyl-CoA + 10 CoA + 8 FAD + 10 H2O + 10 NAD+ => 11 acetyl-CoA + 8 FADH2 + 10 H+ + 10 NADH  (mitochondria)
   Genes: ACAA1 or HSD17B10 or ACADVL or HADHA or ACADM or ECHS1 or HADHB or HADH or ACAA2 or ACAD9

50. Enoyl Coenzyme A Hydratase, EC 4.2.1.17, 1.1.1.35, 1.1.1.211, 1.3.8.7, 1.3.8.8, 1.3.8.9, 2.3.1.16
   10,13,16-docosatrienoyl-CoA + 10 CoA + 7 FAD + 10 H2O + 10 NAD+ => 11 acetyl-CoA + 7 FADH2 + 10 H+ + 10 NADH  (mitochondria)
   Genes: ACAA1 or HSD17B10 or ACADVL or HADHA or ACADM or ECHS1 or HADHB or HADH or ACAA2 or ACAD9

51. Enoyl Coenzyme A Hydratase, EC 4.2.1.17, 1.1.1.35, 1.1.1.211, 1.3.8.7, 1.3.8.8, 1.3.8.9, 2.3.1.16
   8 CoA + 5 FAD + 8 H2O + linolenoyl-CoA + 8 NAD+ => 9 acetyl-CoA + 5 FADH2 + 8 H+ + 8 NADH  (mitochondria)
   Genes: ACAA1 or HSD17B10 or ACADVL or HADHA or ACADM or ECHS1 or HADHB or HADH or ACAA2 or ACAD9

52. Enoyl Coenzyme A Hydratase, EC 4.2.1.17, 1.1.1.35, 1.1.1.211, 1.3.8.7, 1.3.8.8, 1.3.8.9, 2.3.1.16
   (6Z,9Z,12Z,15Z)-octadecatetraenoyl-CoA + 8 CoA + 4 FAD + 8 H2O + 8 NAD+ => 9 acetyl-CoA + 4 FADH2 + 8 H+ + 8 NADH  (mitochondria)
   Genes: ACAA1 or HSD17B10 or ACADVL or HADHA or ACADM or ECHS1 or HADHB or HADH or ACAA2 or ACAD9

53. Enoyl Coenzyme A Hydratase, EC 4.2.1.17, 1.1.1.35, 1.1.1.211, 1.3.8.7, 1.3.8.8, 1.3.8.9, 2.3.1.16
   (8Z,11Z,14Z,17Z)-eicosatetraenoyl-CoA + 9 CoA + 5 FAD + 9 H2O + 9 NAD+ => 10 acetyl-CoA + 5 FADH2 + 9 H+ + 9 NADH  (mitochondria)
   Genes: ACAA1 or HSD17B10 or ACADVL or HADHA or ACADM or ECHS1 or HADHB or HADH or ACAA2 or ACAD9

54. Enoyl Coenzyme A Hydratase, EC 4.2.1.17, 1.1.1.35, 1.1.1.211, 1.3.8.7, 1.3.8.8, 1.3.8.9, 2.3.1.16
   (5Z,8Z,11Z,14Z,17Z)-eicosapentaenoyl-CoA + 9 CoA + 4 FAD + 9 H2O + 9 NAD+ => 10 acetyl-CoA + 4 FADH2 + 9 H+ + 9 NADH  (mitochondria)
   Genes: ACAA1 or HSD17B10 or ACADVL or HADHA or ACADM or ECHS1 or HADHB or HADH or ACAA2 or ACAD9

55. Enoyl Coenzyme A Hydratase, EC 4.2.1.17, 1.1.1.35, 1.1.1.211, 1.3.8.7, 1.3.8.8, 1.3.8.9, 2.3.1.16
   (7Z,10Z,13Z,16Z,19Z)-docosapentaenoyl-CoA + 10 CoA + 5 FAD + 10 H2O + 10 NAD+ => 11 acetyl-CoA + 5 FADH2 + 10 H+ + 10 NADH  (mitochondria)
   Genes: ACAA1 or HSD17B10 or ACADVL or HADHA or ACADM or ECHS1 or HADHB or HADH or ACAA2 or ACAD9

56. HMR_3430, EC 4.2.1.17, 1.1.1.35, 1.1.1.211, 1.3.8.7, 1.3.8.8, 1.3.8.9, 2.3.1.16
   (4Z,7Z,10Z,13Z,16Z,19Z)-docosahexaenoyl-CoA + 10 CoA + 4 FAD + 10 H2O + 10 NAD+ => 11 acetyl-CoA + 4 FADH2 + 10 H+ + 10 NADH  (mitochondria)
   Genes: ACAA1 or HSD17B10 or ACADVL or HADHA or ACADM or ECHS1 or HADHB or HADH or ACAA2 or ACAD9

57. Enoyl Coenzyme A Hydratase, EC 4.2.1.17, 1.1.1.35, 1.1.1.211, 1.3.8.7, 1.3.8.8, 1.3.8.9, 2.3.1.16
   (11Z,14Z,17Z)-eicosatrienoyl-CoA + 9 CoA + 6 FAD + 9 H2O + 9 NAD+ => 10 acetyl-CoA + 6 FADH2 + 9 H+ + 9 NADH  (mitochondria)
   Genes: ACAA1 or HSD17B10 or ACADVL or HADHA or ACADM or ECHS1 or HADHB or HADH or ACAA2 or ACAD9

58. Enoyl Coenzyme A Hydratase, EC 4.2.1.17, 1.1.1.35, 1.1.1.211, 1.3.8.7, 1.3.8.8, 1.3.8.9, 2.3.1.16
   13,16,19-docosatrienoyl-CoA + 10 CoA + 7 FAD + 10 H2O + 10 NAD+ => 11 acetyl-CoA + 7 FADH2 + 10 H+ + 10 NADH  (mitochondria)
   Genes: ACAA1 or HSD17B10 or ACADVL or HADHA or ACADM or ECHS1 or HADHB or HADH or ACAA2 or ACAD9

59. Enoyl Coenzyme A Hydratase, EC 4.2.1.17, 1.1.1.35, 1.1.1.211, 1.3.8.7, 1.3.8.8, 1.3.8.9, 2.3.1.16
   10,13,16,19-docosatetraenoyl-CoA + 10 CoA + 6 FAD + 10 H2O + 10 NAD+ => 11 acetyl-CoA + 6 FADH2 + 10 H+ + 10 NADH  (mitochondria)
   Genes: ACAA1 or HSD17B10 or ACADVL or HADHA or ACADM or ECHS1 or HADHB or HADH or ACAA2 or ACAD9